BY (cumbof/muODE): fluoroacetate and fluorothreonine biosynthesis
Organism: an organism or community that the file does not name
11 reactions and 2 genes.

1. Adenosine:phosphate alpha-D-ribosyltransferase (rxn01138_c0), EC 2.4.2.1
   Phosphate + Adenosine <-> Adenine + Ribose 1-phosphate  (cytosol)
   Genes: CM170637_1_2346 or CM170637_1_4921

2. Deoxyadenosine:orthophosphate ribosyltransferase (rxn01859_c0), EC 2.4.2.1
   Phosphate + Deoxyadenosine <-> Adenine + deoxyribose-1-phosphate  (cytosol)
   Genes: CM170637_1_2346 or CM170637_1_4921

3. Deoxyguanosine:orthophosphate ribosyltransferase (rxn01446_c0), EC 2.4.2.1
   Phosphate + Deoxyguanosine <-> Guanine + deoxyribose-1-phosphate  (cytosol)
   Genes: CM170637_1_2346 or CM170637_1_4921

4. guanosine:phosphate alpha-D-ribosyltransferase (rxn01548_c0), EC 2.4.2.1
   Phosphate + Guanosine <-> Ribose 1-phosphate + Guanine  (cytosol)
   Genes: CM170637_1_2346 or CM170637_1_4921

5. inosine:phosphate alpha-D-ribosyltransferase (rxn01358_c0), EC 2.4.2.1
   Phosphate + Inosine <-> Ribose 1-phosphate + HYXN  (cytosol)
   Genes: CM170637_1_2346 or CM170637_1_4921

6. Deoxyinosine:orthophosphate ribosyltransferase (rxn01985_c0), EC 2.4.2.1
   Phosphate + Deoxyinosine <-> HYXN + deoxyribose-1-phosphate  (cytosol)
   Genes: CM170637_1_2346 or CM170637_1_4921

7. deoxyuridine:orthophosphate 2-deoxy-D-ribosyltransferase (rxn01799_c0), EC 2.4.2.1
   Phosphate + Deoxyuridine <-> Uracil + deoxyribose-1-phosphate  (cytosol)
   Genes: CM170637_1_2346 or CM170637_1_4921

8. purine-nucleoside:phosphate ribosyltransferase (rxn01684_c0), EC 2.4.2.1
   Phosphate + Nebularine <-> Ribose 1-phosphate + Purine  (cytosol)
   Genes: CM170637_1_2346 or CM170637_1_4921

9. N-Ribosylnicotinamide:orthophosphate ribosyltransferase (rxn01646_c0), EC 2.4.2.1
   Phosphate + N-Ribosylnicotinamide -> H+ + Ribose 1-phosphate + Nicotinamide  (cytosol)
   Genes: CM170637_1_2346 or CM170637_1_4921

10. Nicotinate D-ribonucleoside:orthophosphate ribosyltransferase (rxn01647_c0), EC 2.4.2.1
   Phosphate + Nicotinate D-ribonucleoside -> H+ + Ribose 1-phosphate + Niacin  (cytosol)
   Genes: CM170637_1_2346 or CM170637_1_4921

11. Xanthosine:orthophosphate ribosyltransferase (rxn01649_c0), EC 2.4.2.1
   Phosphate + Xanthosine -> Ribose 1-phosphate + XAN  (cytosol)
   Genes: CM170637_1_2346 or CM170637_1_4921